Pathway: Styrene degradation - Colwellia sp. Arc7-635
KEGG pathway cov00643
Organism: Colwellia sp. Arc7-635 (Prokaryotes > Bacteria > other Gammaproteobacteria > Colwellia)
Derived from the reference map by orthology, which does not show that the pathway is active here.
Class: Metabolism > Xenobiotics biodegradation and metabolism

[Reactions]
* 4-Maleylacetoacetate <=> 4-Fumarylacetoacetate (R03181, EC 5.2.1.2). Catalysed by maleylacetoacetate isomerase: maiA (EKO29_04910).
* 4-Fumarylacetoacetate => Fumarate + Acetoacetate. Acetoacetate + Fumarate <=> 4-Fumarylacetoacetate + H2O (R01364, EC 3.7.1.2). Catalysed by fumarylacetoacetase: fahA (EKO29_15380).
* Phenylacetonitrile => Phenylacetic acid. Phenylacetonitrile + 2 H2O <=> Phenylacetic acid + Ammonia (R07855, EC 3.5.5.1). Catalysed by nitrilase: EKO29_10315.
